Cardiolipin Biosynthesis CL(18:0/22:6(4Z,7Z,10Z,13Z,16Z,19Z)/20:5(5Z,8Z,11Z,14Z,17Z)/20:3(11Z,14Z,17Z)) (SMP0213759)

Organism: Homo sapiens
Category: Metabolite Pathway / Metabolic

Reactions among these elements
1. Dihydroxyacetone phosphate + NADH => Glycerol 3-phosphate + NAD; catalyst: Glycerol-3-phosphate dehydrogenase [NAD(+)], cytoplasmic (GPD1)
2. LysoPA(18:0/0:0) + Docosahexaenoyl-CoA => PA(18:0/22:6(4Z,7Z,10Z,13Z,16Z,19Z)) + Coenzyme A; catalyst: 1-Acyl-sn-glycerol-3-phosphate acyltransferase epsilon (AGPAT5)
3. Cytidine triphosphate + PA(18:0/22:6(4Z,7Z,10Z,13Z,16Z,19Z)) => Pyrophosphate + CDP-DG(18:0/22:6(4Z,7Z,10Z,13Z,16Z,19Z)); catalyst: Phosphatidate cytidylyltransferase 2 (CDS2)
4. CDP-DG(18:0/22:6(4Z,7Z,10Z,13Z,16Z,19Z)) + Glycerol 3-phosphate => PGP(18:0/22:6(4Z,7Z,10Z,13Z,16Z,19Z)) + Cytidine monophosphate; catalyst: CDP-diacylglycerol--glycerol-3-phosphate 3-phosphatidyltransferase, mitochondrial (PGS1)

Proteins
Glycerol-3-phosphate dehydrogenase [NAD(+)], cytoplasmic (GPD1, P21695); 1-Acyl-sn-glycerol-3-phosphate acyltransferase epsilon (AGPAT5, Q9NUQ2); Phosphatidate cytidylyltransferase 2 (CDS2, O95674); CDP-diacylglycerol--glycerol-3-phosphate 3-phosphatidyltransferase, mitochondrial (PGS1, Q32NB8); Phosphatidylglycerophosphatase and protein-tyrosine phosphatase 1 (PTPMT1, Q8WUK0); Cardiolipin synthase (CRLS1, Q9UJA2); Glycerol-3-phosphate acyltransferase

Genes in the diagram
GPAM

Metabolites
CDP-DG(18:0/22:6(4Z,7Z,10Z,13Z,16Z,19Z)); Coenzyme A; Cytidine monophosphate; Cytidine triphosphate; Dihydroxyacetone phosphate; Docosahexaenoyl-CoA; Glycerol 3-phosphate; Heptadecanoyl-CoA; Hydrogen Ion; LysoPA(18:0/0:0); NAD; NADH; PA(18:0/22:6(4Z,7Z,10Z,13Z,16Z,19Z)); PG(16:0/16:0); PGP(18:0/22:6(4Z,7Z,10Z,13Z,16Z,19Z)); Phosphate; Pyrophosphate; Water

Description
Cardiolipin (CL) is an important component of the inner mitochondrial membrane where it constitutes about 20% of the total lipid composition. It is essential for the optimal function of numerous enzymes that are involved in mitochondrial energy metabolism (Wikipedia). Cardiolipin biosynthesis occurs mainly in the mitochondria, but there also exists an alternative synthesis route for CDP-diacylglycerol that takes place in the endoplasmic reticulum. This second route may supplement this pathway. All membrane-localized enzymes are coloured dark green in the image. First, dihydroxyacetone phosphate (or glycerone phosphate) from glycolysis is used by the cytosolic enzyme glycerol-3-phosphate dehydrogenase [NAD(+)] to synthesize sn-glycerol 3-phosphate. Second, the mitochondrial outer membrane enzyme glycerol-3-phosphate acyltransferase esterifies an acyl-group to the sn-1 position of sn-glycerol 3-phosphate to form 1-acyl-sn-glycerol 3-phosphate (lysophosphatidic acid or LPA). Third, the enzyme 1-acyl-sn-glycerol-3-phosphate acyltransferase converts LPA into phosphatidic acid (PA or 1,2-diacyl-sn-glycerol 3-phosphate) by esterifying an acyl-group to the sn-2 position of the glycerol backbone. PA is then transferred to the inner mitochondrial membrane to continue cardiolipin synthesis. Fourth, magnesium-dependent phosphatidate cytidylyltransferase catalyzes the conversion of PA into CDP-diacylglycerol. Fifth, CDP-diacylglycerol--glycerol-3-phosphate 3-phosphatidyltransferase synthesizes phosphatidylglycerophosphate (PGP). Sixth, phosphatidylglycerophosphatase and protein-tyrosine phosphatase dephosphorylates PGP to form phosphatidylglycerol (PG). Last, cardiolipin synthase catalyzes the synthesis of cardiolipin by transferring a phosphatidyl group from a second CDP-diacylglycerol to PG. It requires a divalent metal cation cofactor.

References
PMID 16678169, PMID 21173190, PMID 22409430, PMID 18238778, PMID 24549054, PMID 7772607, PMID 14702039, PMID 17974005